One subsystem of The Consensus Genome-Scale Metabolic Model of Yeast (kaistsystemsbiology/MEResource), a genome-scale metabolic model of Saccharomyces cerevisiae S288C: 6 reactions and 9 genes.
The model file names no subsystems; reactions are grouped by the subsystem or pathway that their identifiers have in BiGG, VMH, KEGG or MetaCyc, so a group may be only a fragment of its pathway.

1. 2,5-diamino-6-ribosylamino-4(3H)-pyrimidinone 5'-phosphate reductase (NADPH), EC 1.1.1.302
   2,5-diamino-4-hydroxy-6-(5-phosphoribosylamino)pyrimidine + H+ + NADPH → 2,5-diamino-6-(5-phosphono)ribitylamino-4(3H)-pyrimidinone + NADP(+)  (cytoplasm)
   Genes: RIB7 [YBR153W]
   Evidence: PMID 9068650

2. 2,5-diamino-6-ribitylamino-4(3H)-pyrimidinone 5'-phosphate deaminase, EC 3.5.4.26, 5.4.99.28
   2,5-diamino-6-(5-phosphono)ribitylamino-4(3H)-pyrimidinone + H+ + H2O → 5-amino-6-(5-phosphoribitylamino)uracil + ammonium  (cytoplasm)
   Genes: RIB2 [YOL066C]
   Evidence: PMID 9068650

3. acid phosphatase (secreted), EC 3.1.3.2
   FMN + H2O → phosphate + riboflavin  (extracellular)
   Genes: PHO5 [YBR093C] or PHO11 [YAR071W] or PHO3 [YBR092C] or PHO12 [YHR215W]
   Evidence: PMID 13405892

4. riboflavin kinase, EC 2.7.1.26
   ATP + riboflavin → ADP + FMN + H+  (mitochondrion)
   Genes: FMN1 [YDR236C]

5. FMN adenylyltransferase, EC 2.7.7.2
   ATP + FMN + H+ → diphosphate + FAD  (mitochondrion)
   Genes: FAD1 [YDL045C]

6. riboflavin-5-phosphate phosphohydrolase, EC 3.1.3.2
   FMN + H2O ⇌ phosphate + riboflavin  (cytoplasm)
   Genes: DIA3 [YDL024C]

Subsystem: Riboflavin metabolism